Pathway: Biosynthesis of secondary metabolites - Bacillus sp. FCW2 (part 2 of 2)
KEGG pathway bafc01110
Organism: Bacillus sp. FCW2 (Prokaryotes > Bacteria > Bacilli > Bacillus)
Genes are placed on KEGG's reference pathway by orthology. The organism may not use every step.
Only part of this genome's gene assignments is listed here.

Further reactions
  Acyl-carrier protein + Malonyl-CoA <=> Malonyl-[acyl-carrier protein]. Malonyl-CoA + Acyl-carrier protein <=> CoA + Malonyl-[acyl-carrier protein] (R01626, EC 2.3.1.39). Catalysed by [acyl-carrier-protein] S-malonyltransferase: fabD (K3G25_09875), bamD (K3G25_17195).
  Acetyl-CoA <=> Malonyl-CoA. ATP + Acetyl-CoA + HCO3- <=> ADP + Orthophosphate + Malonyl-CoA (R00742, EC 6.4.1.2). Catalysed by acetyl-CoA carboxylase carboxyl transferase subunit beta: accD (K3G25_04235).
  Acetate <=> Acetyl-CoA. ATP + Acetate + CoA <=> AMP + Diphosphate + Acetyl-CoA (R00235, EC 6.2.1.1). Catalysed by acetyl-CoA synthetase: acsA (K3G25_03980).
  Malonyl-CoA <=> Dodecanoyl-[acyl-carrier protein]. Malonyl-CoA + Acetyl-CoA <=> Dodecanoyl-[acyl-carrier protein] (R11671). Catalysed by 3-oxoacyl-[acyl-carrier protein] reductase: fabG (K3G25_09870); enoyl-[acyl-carrier protein] reductase I: fabI (K3G25_01455); [acyl-carrier-protein] S-malonyltransferase: fabD, bamD.
  L-Aspartate <=> Oxaloacetate. L-Aspartate + 2-Oxoglutarate <=> Oxaloacetate + L-Glutamate (R00355, EC 2.6.1.1). Catalysed by aspartate aminotransferase: K3G25_07215.
  Oxaloacetate <=> Phosphoenolpyruvate. ATP + Oxaloacetate <=> ADP + Phosphoenolpyruvate + CO2 (R00341, EC 4.1.1.49). Catalysed by phosphoenolpyruvate carboxykinase (ATP): pckA (K3G25_03615).
  Pyruvate <=> Phosphoenolpyruvate. ATP + Pyruvate <=> ADP + Phosphoenolpyruvate (R00200, EC 2.7.1.40). Catalysed by pyruvate kinase: pyk (K3G25_04250).
  Pyruvate <=> Acetyl-CoA. Pyruvate + CoA + NAD+ <=> Acetyl-CoA + CO2 + NADH + H+ (R00209, EC 1.2.1.104). Catalysed by pyruvate dehydrogenase E1 component subunit alpha: pdhA (K3G25_03015); pyruvate dehydrogenase E1 component subunit beta: pdhB (K3G25_03020); dihydrolipoyl dehydrogenase: lpdA.
  L-Tyrosine <=> 3-(4-Hydroxyphenyl)pyruvate. L-Tyrosine + 2-Oxoglutarate <=> 3-(4-Hydroxyphenyl)pyruvate + L-Glutamate (R00734, EC 2.6.1.1, 2.6.1.9). Catalysed by aspartate aminotransferase: K3G25_07215; histidinol-phosphate aminotransferase: hisC.
  Dimethylallyl diphosphate <=> tRNA containing 6-isopentenyladenosine. Dimethylallyl diphosphate + tRNA adenine <=> Diphosphate + tRNA containing 6-isopentenyladenosine (R01122, EC 2.5.1.75). Catalysed by tRNA dimethylallyltransferase: miaA (K3G25_09105).
  Menaquinone <=> Menaquinol. Menaquinone + H+ + NADH <=> Menaquinol + NAD+ (R02964, EC 1.6.5.2). Catalysed by NAD(P)H dehydrogenase (quinone): K3G25_18555.
  Phylloquinol <=> Phylloquinone. Phylloquinone + NADH + H+ <=> Phylloquinol + NAD+ (R03816, EC 1.6.5.2). Catalysed by NAD(P)H dehydrogenase (quinone): K3G25_18555.
  (S)-2-Acetolactate <=> (R)-Acetoin. (S)-2-Acetolactate <=> (R)-Acetoin + CO2 (R02948, EC 4.1.1.5). Catalysed by acetolactate decarboxylase: budA (K3G25_12235).
  L-Valine <=> 3-Methyl-2-oxobutanoic acid. L-Valine + H2O + NAD+ <=> 3-Methyl-2-oxobutanoic acid + Ammonia + NADH + H+ (R01434, EC 1.4.1.9). Catalysed by leucine dehydrogenase: bcd (K3G25_06285).
  L-Isoleucine <=> (S)-3-Methyl-2-oxopentanoic acid. L-Isoleucine + NAD+ + H2O <=> (S)-3-Methyl-2-oxopentanoic acid + Ammonia + NADH + H+ (R02196, EC 1.4.1.9). Catalysed by leucine dehydrogenase: bcd.
  2-Oxoglutarate <=> Succinyl-CoA. 2-Oxoglutarate + CoA + NAD+ <=> Succinyl-CoA + CO2 + NADH + H+ (R08549, EC 1.2.1.105). Catalysed by 2-oxoglutarate dehydrogenase E1 component: sucA (K3G25_08765); dihydrolipoyl dehydrogenase: lpdA; 2-oxoglutarate dehydrogenase E2 component (dihydrolipoamide succinyltransferase): odhB (K3G25_08770).
  L-Glutamate <=> 2-Oxoglutarate. 2 L-Glutamate + NADP+ <=> L-Glutamine + 2-Oxoglutarate + NADPH + H+ (R00114, EC 1.4.1.13). Catalysed by glutamate synthase (NADPH) large chain: gltB (K3G25_20030); glutamate synthase (NADPH) small chain: gltD (K3G25_20035).
  L-Glutamate <=> L-Glutamyl 5-phosphate. ATP + L-Glutamate <=> ADP + L-Glutamyl 5-phosphate (R00239, EC 2.7.2.11). Catalysed by glutamate 5-kinase: proB (K3G25_02265), proB (K3G25_20020).
  N-Acetyl-L-glutamate <=> N-Acetyl-L-glutamate 5-phosphate. ATP + N-Acetyl-L-glutamate <=> ADP + N-Acetyl-L-glutamate 5-phosphate (R02649, EC 2.7.2.8). Catalysed by acetylglutamate kinase: argB (K3G25_01195).
  Uroporphyrinogen I <=> Coproporphyrinogen I. Uroporphyrinogen I <=> Coproporphyrinogen I + 4 CO2 (R04972, EC 4.1.1.37). Catalysed by uroporphyrinogen decarboxylase: hemE.
  Coproporphyrinogen III <=> Coproporphyrin III. Coproporphyrinogen III + 3 Oxygen <=> Coproporphyrin III + 3 Hydrogen peroxide (R04178, EC 1.3.3.15). Catalysed by protoporphyrinogen/coproporphyrinogen III oxidase: hemY.
  Heme <=> Heme O. Heme + H2O + trans,trans-Farnesyl diphosphate <=> Heme O + Diphosphate (R07411, EC 2.5.1.141). Catalysed by heme o synthase: cyoE (K3G25_03380), cyoE (K3G25_18565).
  Heme O <=> Heme A. Heme O + H2O + 2 Acceptor <=> Heme A + 2 Reduced acceptor (R07412, EC 1.17.99.9). Catalysed by heme a synthase: ctaA (K3G25_03375).
  Heme <=> 5-Oxo-delta-bilirubin. Heme + 5 Reduced acceptor + 4 Oxygen <=> 5-Oxo-delta-bilirubin + Fe2+ + Formaldehyde + 5 Acceptor + 4 H2O (R10468, EC 1.14.99.48). Catalysed by heme oxygenase (staphylobilin-producing): hmoA (K3G25_16105).
  3-Phospho-D-glycerate <=> 3-Phospho-D-glyceroyl phosphate. ATP + 3-Phospho-D-glycerate <=> ADP + 3-Phospho-D-glyceroyl phosphate (R01512, EC 2.7.2.3). Catalysed by phosphoglycerate kinase: K3G25_16900.
  3-Phospho-D-glycerate <=> 3-Phosphonooxypyruvate. 3-Phospho-D-glycerate + NAD+ <=> 3-Phosphonooxypyruvate + NADH + H+ (R01513, EC 1.1.1.95). Catalysed by D-3-phosphoglycerate dehydrogenase / 2-oxoglutarate reductase: serA (K3G25_06865).
  L-Serine <=> Pyruvate. L-Serine <=> Pyruvate + Ammonia (R00220, EC 4.3.1.17, 4.3.1.19). Catalysed by L-serine dehydratase: sdaAA (K3G25_09895), sdaAB (K3G25_09900); threonine dehydratase: ilvA (K3G25_08455).
  O-Phospho-L-serine <=> 3-Phosphonooxypyruvate. O-Phospho-L-serine + 2-Oxoglutarate <=> 3-Phosphonooxypyruvate + L-Glutamate (R04173, EC 2.6.1.52). Catalysed by phosphoserine aminotransferase: serC (K3G25_00705).
  L-Cystathionine <=> L-Homocysteine. L-Cystathionine + H2O <=> L-Homocysteine + Ammonia + Pyruvate (R01286, EC 4.4.1.13). Catalysed by cysteine-S-conjugate beta-lyase: metC (K3G25_01560).
  2-(2'-Methylthio)ethylmalic acid <=> 3-(2'-Methylthio)ethylmalic acid (R08620, EC 4.2.1.170). Catalysed by 3-isopropylmalate/(R)-2-methylmalate dehydratase large subunit: leuC.
  L-Homocysteine <=> L-Methionine. 5-Methyltetrahydropteroyltri-L-glutamate + L-Homocysteine <=> Tetrahydropteroyltri-L-glutamate + L-Methionine (R04405, EC 2.1.1.14). Catalysed by 5-methyltetrahydropteroyltriglutamate--homocysteine methyltransferase: metE (K3G25_02320).
  L-Homocysteine <=> L-Methionine. S-Methyl-L-methionine + L-Homocysteine <=> 2 L-Methionine (R11063, EC 2.1.1.10). Catalysed by homocysteine S-methyltransferase: mmuM (K3G25_15060).
  D-Glycerate <=> 2-Phospho-D-glycerate. D-Glycerate + ATP <=> 2-Phospho-D-glycerate + ADP (R08572, EC 2.7.1.165). Catalysed by glycerate 2-kinase: K3G25_20415.
  2-Phospho-D-glycerate <=> Phosphoenolpyruvate. 2-Phospho-D-glycerate <=> Phosphoenolpyruvate + H2O (R00658, EC 4.2.1.11). Catalysed by enolase 1/2/3: eno (K3G25_16915).
  2-Phospho-D-glycerate <=> 3-Phospho-D-glycerate (R01518, EC 5.4.2.12). Catalysed by 2,3-bisphosphoglycerate-independent phosphoglycerate mutase: gpmI (K3G25_16910).
  Ammonia <=> L-Glutamine. L-Glutamine + H2O <=> L-Glutamate + Ammonia (R00256, EC 3.5.1.2). Catalysed by phosphoribosylformylglycinamidine synthase subunit PurQ / glutaminase: purQ (K3G25_15875).
  L-Proline <=> (S)-1-Pyrroline-5-carboxylate. L-Proline + NAD+ <=> (S)-1-Pyrroline-5-carboxylate + NADH + H+ (R01248, EC 1.5.1.2). Catalysed by pyrroline-5-carboxylate reductase: proC (K3G25_06500), proC (K3G25_20015).
  L-Proline <=> (S)-1-Pyrroline-5-carboxylate. L-Proline + NADP+ <=> (S)-1-Pyrroline-5-carboxylate + NADPH + H+ (R01251, EC 1.5.1.2). Catalysed by pyrroline-5-carboxylate reductase: proC.
  ATP + Glycerol <=> ADP + sn-Glycerol 3-phosphate (R00847, EC 2.7.1.30). Catalysed by glycerol kinase: glpK (K3G25_00335).
  CDP-diacylglycerol <=> Phosphatidylserine. CDP-diacylglycerol + L-Serine <=> CMP + Phosphatidylserine (R01800, EC 2.7.8.8). Catalysed by CDP-diacylglycerol---serine O-phosphatidyltransferase: pssA (K3G25_15020).
  ADP <=> ATP. ATP + NDP <=> ADP + Nucleoside triphosphate (R00331, EC 2.7.4.6). Catalysed by nucleoside-diphosphate kinase: ndk (K3G25_07030).
  L-Ornithine <=> L-Glutamate 5-semialdehyde. L-Ornithine + 2-Oxoglutarate <=> L-Glutamate 5-semialdehyde + L-Glutamate (R00667, EC 2.6.1.13). Catalysed by ornithine--oxo-acid transaminase: K3G25_10820.
  L-Glutamate 5-semialdehyde <=> L-Glutamyl 5-phosphate. L-Glutamate 5-semialdehyde + Orthophosphate + NADP+ <=> L-Glutamyl 5-phosphate + NADPH + H+ (R03313, EC 1.2.1.41). Catalysed by glutamate-5-semialdehyde dehydrogenase: proA (K3G25_02270).
  N-Acetyl-L-glutamate 5-semialdehyde <=> N-Acetyl-L-glutamate 5-phosphate. N-Acetyl-L-glutamate 5-semialdehyde + Orthophosphate + NADP+ <=> N-Acetyl-L-glutamate 5-phosphate + NADPH + H+ (R03443, EC 1.2.1.38). Catalysed by N-acetyl-gamma-glutamyl-phosphate reductase: argC (K3G25_01185).
  S-Adenosylmethioninamine + Putrescine <=> Spermidine. S-Adenosylmethioninamine + Putrescine <=> 5'-Methylthioadenosine + Spermidine (R01920, EC 2.5.1.16). Catalysed by spermidine synthase: speE (K3G25_12945).
  sn-Glycerol 3-phosphate <=> Glycerone phosphate. sn-Glycerol 3-phosphate + FAD <=> Glycerone phosphate + FADH2 (R00848, EC 1.1.5.3). Catalysed by glycerol-3-phosphate dehydrogenase: glpD (K3G25_00340).
  sn-Glycerol 3-phosphate <=> 1-Acyl-sn-glycerol 3-phosphate. Acyl phosphate + sn-Glycerol 3-phosphate <=> 1-Acyl-sn-glycerol 3-phosphate + Orthophosphate (R12241, EC 2.3.1.275). Catalysed by acyl phosphate:glycerol-3-phosphate acyltransferase: plsY (K3G25_17340).
  D-Ribulose 5-phosphate <=> D-Xylulose 5-phosphate (R01529, EC 5.1.3.1). Catalysed by ribulose-phosphate 3-epimerase: rpe (K3G25_09930).
  2-Polyprenyl-6-methoxy-1,4-benzoquinone <=> 2-Polyprenyl-3-methyl-6-methoxy-1,4-benzoquinone. 2-Polyprenyl-6-methoxy-1,4-benzoquinone + S-Adenosyl-L-methionine <=> 2-Polyprenyl-3-methyl-6-methoxy-1,4-benzoquinone + S-Adenosyl-L-homocysteine (R08774). Catalysed by demethylmenaquinone methyltransferase / 2-methoxy-6-polyprenyl-1,4-benzoquinol methylase: menG.
  D-Fructose 6-phosphate <=> D-Fructose 1,6-bisphosphate. ATP + D-Fructose 6-phosphate <=> ADP + D-Fructose 1,6-bisphosphate (R00756, EC 2.7.1.11). Catalysed by 6-phosphofructokinase 1: pfkA (K3G25_04245).
  D-Glyceraldehyde 3-phosphate <=> Glycerone phosphate (R01015, EC 5.3.1.1). Catalysed by triosephosphate isomerase (TIM): tpiA (K3G25_16905).
  D-Glyceraldehyde 3-phosphate <=> 3-Phospho-D-glyceroyl phosphate. D-Glyceraldehyde 3-phosphate + Orthophosphate + NAD+ <=> 3-Phospho-D-glyceroyl phosphate + NADH + H+ (R01061, EC 1.2.1.12). Catalysed by glyceraldehyde 3-phosphate dehydrogenase (phosphorylating): gap (K3G25_16895).
  D-Glyceraldehyde 3-phosphate + D-Fructose 6-phosphate <=> D-Erythrose 4-phosphate + D-Xylulose 5-phosphate. D-Fructose 6-phosphate + D-Glyceraldehyde 3-phosphate <=> D-Erythrose 4-phosphate + D-Xylulose 5-phosphate (R01067, EC 2.2.1.1). Catalysed by transketolase: tkt (K3G25_17435).
  D-Glyceraldehyde 3-phosphate + Sedoheptulose 7-phosphate <=> D-Xylulose 5-phosphate + D-Ribose 5-phosphate. Sedoheptulose 7-phosphate + D-Glyceraldehyde 3-phosphate <=> D-Ribose 5-phosphate + D-Xylulose 5-phosphate (R01641, EC 2.2.1.1). Catalysed by transketolase: tkt.
  D-Ribose 5-phosphate <=> 5-Phospho-alpha-D-ribose 1-diphosphate. ATP + D-Ribose 5-phosphate <=> AMP + 5-Phospho-alpha-D-ribose 1-diphosphate (R01049, EC 2.7.6.1). Catalysed by ribose-phosphate pyrophosphokinase: K3G25_19775.
  D-Ribose 5-phosphate <=> D-Ribulose 5-phosphate (R01056, EC 5.3.1.6). Catalysed by ribose 5-phosphate isomerase B: rpiB (K3G25_12685).
  D-Glyceraldehyde 3-phosphate + Sedoheptulose 7-phosphate <=> D-Erythrose 4-phosphate + D-Fructose 6-phosphate. Sedoheptulose 7-phosphate + D-Glyceraldehyde 3-phosphate <=> D-Erythrose 4-phosphate + D-Fructose 6-phosphate (R08575, EC 2.2.1.2). Catalysed by transaldolase: fsa (K3G25_12785).
  D-Fructose 6-phosphate <=> D-Fructose 1,6-bisphosphate. D-Fructose 1,6-bisphosphate + H2O <=> D-Fructose 6-phosphate + Orthophosphate (R00762, EC 3.1.3.11). Catalysed by fructose-1,6-bisphosphatase II: glpX (K3G25_12775).
  2-Oxoadipate <=> Glutaryl-CoA. 2-Oxoadipate + CoA + NAD+ <=> Glutaryl-CoA + CO2 + NADH + H+ (R01933, EC 1.2.1.-). Catalysed by dihydrolipoyl dehydrogenase: lpdA; 2-oxoglutarate dehydrogenase E2 component (dihydrolipoamide succinyltransferase): odhB.
  Indole <=> L-Tryptophan. L-Serine + Indole <=> L-Tryptophan + H2O (R00674, EC 4.2.1.20). Catalysed by tryptophan synthase alpha chain: trpA.
  S-Adenosyl-L-methionine <=> S-Adenosylmethioninamine. S-Adenosyl-L-methionine + H+ <=> S-Adenosylmethioninamine + CO2 (R00178, EC 4.1.1.50). Catalysed by S-adenosylmethionine decarboxylase: speD (K3G25_04360).
  2,3,4,5-Tetrahydrodipicolinate <=> N-Acetyl-L-2-amino-6-oxopimelate. 2,3,4,5-Tetrahydrodipicolinate + Acetyl-CoA + H2O <=> N-Acetyl-L-2-amino-6-oxopimelate + CoA (R04364, EC 2.3.1.89). Catalysed by tetrahydrodipicolinate N-acetyltransferase: dapD (K3G25_02780).
  L-Arginine <=> Urea + L-Ornithine. L-Arginine + H2O <=> L-Ornithine + Urea (R00551, EC 3.5.3.1). Catalysed by arginase: rocF (K3G25_10830).
  Agmatine <=> Putrescine. Agmatine + H2O <=> Putrescine + Urea (R01157, EC 3.5.3.11). Catalysed by agmatinase: speB (K3G25_12940).
  Propanoyl-CoA <=> (S)-Methylmalonyl-CoA. ATP + Propanoyl-CoA + HCO3- <=> ADP + Orthophosphate + (S)-Methylmalonyl-CoA (R01859, EC 6.4.1.3). Catalysed by propionyl-CoA carboxylase beta subunit: K3G25_06360.
  Isocitrate <=> Oxalosuccinate. Isocitrate + NADP+ <=> Oxalosuccinate + NADPH + H+ (R01899, EC 1.1.1.42). Catalysed by isocitrate dehydrogenase: icd (K3G25_04300).
  Oxalosuccinate <=> 2-Oxoglutarate. Oxalosuccinate <=> 2-Oxoglutarate + CO2 (R00268, EC 1.1.1.42). Catalysed by isocitrate dehydrogenase: icd.
  (S)-Malate <=> Fumarate. (S)-Malate <=> Fumarate + H2O (R01082, EC 4.2.1.2). Catalysed by fumarate hydratase, class II: fumC (K3G25_13635).
  beta-D-Glucose 6-phosphate <=> D-Glucono-1,5-lactone 6-phosphate. beta-D-Glucose 6-phosphate + NADP+ <=> D-Glucono-1,5-lactone 6-phosphate + NADPH + H+ (R02736, EC 1.1.1.363, 1.1.1.49). Catalysed by glucose-6-phosphate 1-dehydrogenase: zwf (K3G25_06390).
  D-Glucono-1,5-lactone 6-phosphate <=> 6-Phospho-D-gluconate. D-Glucono-1,5-lactone 6-phosphate + H2O <=> 6-Phospho-D-gluconate (R02035, EC 3.1.1.31). Catalysed by 6-phosphogluconolactonase: K3G25_02230.
  6-Phospho-D-gluconate <=> D-Ribulose 5-phosphate. 6-Phospho-D-gluconate + NADP+ <=> D-Ribulose 5-phosphate + CO2 + NADPH + H+ (R01528, EC 1.1.1.44). Catalysed by 6-phosphogluconate dehydrogenase: gndA (K3G25_06385).
  6-Phospho-D-gluconate <=> D-Ribulose 5-phosphate. 6-Phospho-D-gluconate + NAD+ <=> D-Ribulose 5-phosphate + CO2 + NADH + H+ (R10221, EC 1.1.1.343). Catalysed by 6-phosphogluconate dehydrogenase: gndA.
  beta-D-Glucose 6-phosphate <=> D-Glucono-1,5-lactone 6-phosphate. beta-D-Glucose 6-phosphate + NAD+ <=> D-Glucono-1,5-lactone 6-phosphate + NADH + H+ (R10907, EC 1.1.1.363). Catalysed by glucose-6-phosphate 1-dehydrogenase: zwf.
  D-Glucose 6-phosphate <=> D-Glucose. ATP + D-Glucose <=> ADP + D-Glucose 6-phosphate (R00299, EC 2.7.1.2). Catalysed by glucokinase: glcK (K3G25_05875).
  D-Gluconic acid <=> 6-Phospho-D-gluconate. ATP + D-Gluconic acid <=> ADP + 6-Phospho-D-gluconate (R01737, EC 2.7.1.12). Catalysed by gluconokinase: gntK (K3G25_16845).
  L-Homoserine <=> O-Succinyl-L-homoserine. Succinyl-CoA + L-Homoserine <=> CoA + O-Succinyl-L-homoserine (R01777, EC 2.3.1.46). Catalysed by homoserine O-succinyltransferase/O-acetyltransferase: metA (K3G25_08390).
  Succinate <=> Succinyl-CoA. ATP + Succinate + CoA <=> ADP + Orthophosphate + Succinyl-CoA (R00405, EC 6.2.1.5). Catalysed by succinyl-CoA synthetase alpha subunit: sucD (K3G25_09775); succinyl-CoA synthetase beta subunit: sucC (K3G25_09780).
  Succinate <=> Fumarate. Quinone + Succinate <=> Hydroquinone + Fumarate (R02164, EC 1.3.5.1). Catalysed by succinate dehydrogenase flavoprotein subunit: sdhA (K3G25_04630); succinate dehydrogenase iron-sulfur subunit: sdhB (K3G25_04635); succinate dehydrogenase cytochrome b subunit: sdhC (K3G25_04625).
  L-Threonine <=> 2-Oxobutanoate. L-Threonine <=> 2-Oxobutanoate + Ammonia (R00996, EC 4.3.1.19). Catalysed by threonine dehydratase: ilvA.
  Penicillin <=> Penicilloic acid. Penicillin + H2O <=> Penicilloic acid (R06363, EC 3.5.2.6). Catalysed by beta-lactamase class A: bla (K3G25_01710).
  Fe-coproporphyrin III <=> Coproporphyrin III. Fe-coproporphyrin III + 2 H+ <=> Coproporphyrin III + Fe2+ (R11329, EC 4.99.1.9). Catalysed by protoporphyrin/coproporphyrin ferrochelatase: hemH.
  Aminofructose 6-phosphate <=> Iminoerythrose 4-phosphate. Aminofructose 6-phosphate + D-Ribose 5-phosphate <=> Iminoerythrose 4-phosphate + Sedoheptulose 7-phosphate (R06590, EC 2.2.1.1). Catalysed by transketolase: tkt.
  IMP <=> 1-(5'-Phosphoribosyl)-5-formamido-4-imidazolecarboxamide. IMP + H2O <=> 1-(5'-Phosphoribosyl)-5-formamido-4-imidazolecarboxamide (R01127, EC 3.5.4.10). Catalysed by phosphoribosylaminoimidazolecarboxamide formyltransferase / IMP cyclohydrolase: purH (K3G25_15900).
  IMP <=> Xanthosine 5'-phosphate. IMP + NAD+ + H2O <=> Xanthosine 5'-phosphate + NADH + H+ (R01130, EC 1.1.1.205). Catalysed by IMP dehydrogenase: guaB (K3G25_20390).
  Xanthosine 5'-phosphate <=> Xanthine. Xanthosine 5'-phosphate + Diphosphate <=> Xanthine + 5-Phospho-alpha-D-ribose 1-diphosphate (R02142, EC 2.4.2.22, 2.4.2.8). Catalysed by hypoxanthine phosphoribosyltransferase: hpt (K3G25_19870); xanthine phosphoribosyltransferase: xpt (K3G25_07350).
  Xanthosine <=> Xanthine. Xanthosine + Orthophosphate <=> Xanthine + alpha-D-Ribose 1-phosphate (R02297, EC 2.4.2.1). Catalysed by purine-nucleoside phosphorylase: deoD (K3G25_08615).
  L-Asparagine <=> L-Aspartate. L-Asparagine + H2O <=> L-Aspartate + Ammonia (R00485, EC 3.5.1.1). Catalysed by L-asparaginase: K3G25_15140.
  Sulfate <=> Adenylyl sulfate. ATP + Sulfate <=> Diphosphate + Adenylyl sulfate (R00529, EC 2.7.7.4). Catalysed by sulfate adenylyltransferase: sat (K3G25_10035).
  L-Asparagine <=> L-Aspartate. ATP + L-Aspartate + L-Glutamine + H2O <=> AMP + Diphosphate + L-Asparagine + L-Glutamate (R00578, EC 6.3.5.4). Catalysed by asparagine synthase (glutamine-hydrolysing): asnB (K3G25_01050), asnB (K3G25_03625).
  Ethanol <=> Acetaldehyde. Ethanol + NAD+ <=> Acetaldehyde + NADH + H+ (R00754, EC 1.1.1.1). Catalysed by alcohol dehydrogenase, propanol-preferring: adhP (K3G25_08960).
  5-Phosphoribosylamine <=> 5-Phospho-alpha-D-ribose 1-diphosphate. 5-Phosphoribosylamine + Diphosphate + L-Glutamate <=> L-Glutamine + 5-Phospho-alpha-D-ribose 1-diphosphate + H2O (R01072, EC 2.4.2.14). Catalysed by amidophosphoribosyltransferase: purF (K3G25_15885).
  L-Leucine <=> 4-Methyl-2-oxopentanoate. L-Leucine + H2O + NAD+ <=> 4-Methyl-2-oxopentanoate + Ammonia + NADH + H+ (R01088, EC 1.4.1.9). Catalysed by leucine dehydrogenase: bcd.
  beta-D-Glucose <=> beta-D-Glucose 6-phosphate. ATP + beta-D-Glucose <=> ADP + beta-D-Glucose 6-phosphate (R01600, EC 2.7.1.2). Catalysed by glucokinase: glcK.
  Apo-[acyl-carrier protein] <=> Acyl-carrier protein. CoA + Apo-[acyl-carrier protein] <=> Adenosine 3',5'-bisphosphate + Acyl-carrier protein (R01625, EC 2.7.8.7). Catalysed by holo-[acyl-carrier protein] synthase: acpS (K3G25_18175).
  alpha-D-Glucose <=> alpha-D-Glucose 6-phosphate. ATP + alpha-D-Glucose <=> ADP + alpha-D-Glucose 6-phosphate (R01786, EC 2.7.1.2). Catalysed by glucokinase: glcK.
  (R,R)-Butane-2,3-diol <=> (R)-Acetoin. (R,R)-Butane-2,3-diol + NAD+ <=> (R)-Acetoin + NADH + H+ (R02946, EC 1.1.1.4). Catalysed by (R,R)-butanediol dehydrogenase / meso-butanediol dehydrogenase / diacetyl reductase: K3G25_15730.
  5-Phosphoribosylamine <=> 5'-Phosphoribosylglycinamide. ATP + 5-Phosphoribosylamine + Glycine <=> ADP + Orthophosphate + 5'-Phosphoribosylglycinamide (R04144, EC 6.3.4.13). Catalysed by phosphoribosylamine---glycine ligase: purD (K3G25_15905).
  5'-Phosphoribosylglycinamide <=> 5'-Phosphoribosyl-N-formylglycinamide. 10-Formyltetrahydrofolate + 5'-Phosphoribosylglycinamide <=> Tetrahydrofolate + 5'-Phosphoribosyl-N-formylglycinamide (R04325, EC 2.1.2.2). Catalysed by phosphoribosylglycinamide formyltransferase 1: purN (K3G25_15895).
  5'-Phosphoribosyl-N-formylglycinamide <=> 2-(Formamido)-N1-(5'-phosphoribosyl)acetamidine. ATP + 5'-Phosphoribosyl-N-formylglycinamide + L-Glutamine + H2O <=> ADP + Orthophosphate + 2-(Formamido)-N1-(5'-phosphoribosyl)acetamidine + L-Glutamate (R04463, EC 6.3.5.3). Catalysed by phosphoribosylformylglycinamidine synthase subunit PurS: purS (K3G25_15870); phosphoribosylformylglycinamidine synthase subunit PurQ / glutaminase: purQ; phosphoribosylformylglycinamidine synthase subunit PurL: purL (K3G25_15880).
  2-(Formamido)-N1-(5'-phosphoribosyl)acetamidine <=> Aminoimidazole ribotide. ATP + 2-(Formamido)-N1-(5'-phosphoribosyl)acetamidine <=> ADP + Orthophosphate + Aminoimidazole ribotide (R04208, EC 6.3.3.1). Catalysed by phosphoribosylformylglycinamidine cyclo-ligase: purM (K3G25_15890).
  Aminoimidazole ribotide <=> 5-Carboxyamino-1-(5-phospho-D-ribosyl)imidazole. ATP + Aminoimidazole ribotide + HCO3- <=> ADP + Orthophosphate + 5-Carboxyamino-1-(5-phospho-D-ribosyl)imidazole (R07404, EC 6.3.4.18). Catalysed by 5-(carboxyamino)imidazole ribonucleotide synthase: purK (K3G25_15855).
  5-Carboxyamino-1-(5-phospho-D-ribosyl)imidazole <=> 1-(5-Phospho-D-ribosyl)-5-amino-4-imidazolecarboxylate (R07405, EC 5.4.99.18). Catalysed by 5-(carboxyamino)imidazole ribonucleotide mutase: purE (K3G25_15850).
  1-(5-Phospho-D-ribosyl)-5-amino-4-imidazolecarboxylate <=> 1-(5'-Phosphoribosyl)-5-amino-4-(N-succinocarboxamide)-imidazole. ATP + 1-(5-Phospho-D-ribosyl)-5-amino-4-imidazolecarboxylate + L-Aspartate <=> ADP + Orthophosphate + 1-(5'-Phosphoribosyl)-5-amino-4-(N-succinocarboxamide)-imidazole (R04591, EC 6.3.2.6). Catalysed by phosphoribosylaminoimidazole-succinocarboxamide synthase: K3G25_15865.
  1-(5'-Phosphoribosyl)-5-amino-4-(N-succinocarboxamide)-imidazole <=> 1-(5'-Phosphoribosyl)-5-amino-4-imidazolecarboxamide. 1-(5'-Phosphoribosyl)-5-amino-4-(N-succinocarboxamide)-imidazole <=> Fumarate + 1-(5'-Phosphoribosyl)-5-amino-4-imidazolecarboxamide (R04559, EC 4.3.2.2). Catalysed by adenylosuccinate lyase: purB (K3G25_15860).
  1-(5'-Phosphoribosyl)-5-amino-4-imidazolecarboxamide <=> 1-(5'-Phosphoribosyl)-5-formamido-4-imidazolecarboxamide. 10-Formyltetrahydrofolate + 1-(5'-Phosphoribosyl)-5-amino-4-imidazolecarboxamide <=> Tetrahydrofolate + 1-(5'-Phosphoribosyl)-5-formamido-4-imidazolecarboxamide (R04560, EC 2.1.2.3). Catalysed by phosphoribosylaminoimidazolecarboxamide formyltransferase / IMP cyclohydrolase: purH.
  N6-Acetyl-LL-2,6-diaminoheptanedioate <=> N-Acetyl-L-2-amino-6-oxopimelate. N6-Acetyl-LL-2,6-diaminoheptanedioate + 2-Oxoglutarate <=> N-Acetyl-L-2-amino-6-oxopimelate + L-Glutamate (R04467, EC 2.6.1.-). Catalysed by aminotransferase: K3G25_02690.
  2-Octaprenyl-6-methoxy-1,4-benzoquinone <=> 2-Octaprenyl-3-methyl-6-methoxy-1,4-benzoquinone. 2-Octaprenyl-6-methoxy-1,4-benzoquinone + S-Adenosyl-L-methionine <=> 2-Octaprenyl-3-methyl-6-methoxy-1,4-benzoquinone + S-Adenosyl-L-homocysteine (R04990). Catalysed by demethylmenaquinone methyltransferase / 2-methoxy-6-polyprenyl-1,4-benzoquinol methylase: menG.
  meso-2,3-Butanediol <=> (S)-Acetoin. meso-2,3-Butanediol + NAD+ <=> (S)-Acetoin + NADH + H+ (R10504, EC 1.1.1.-). Catalysed by (R,R)-butanediol dehydrogenase / meso-butanediol dehydrogenase / diacetyl reductase: K3G25_15730.
  UDP-glucose <=> D-Glucose 1-phosphate. UTP + D-Glucose 1-phosphate <=> Diphosphate + UDP-glucose (R00289, EC 2.7.7.9). Catalysed by UTP--glucose-1-phosphate uridylyltransferase: galU (K3G25_12065), galU (K3G25_17135).
  Sucrose <=> D-Fructose. Sucrose + H2O <=> D-Fructose + D-Glucose (R00801, EC 3.2.1.26). Catalysed by beta-fructofuranosidase: K3G25_13270.
  (S)-3-Methyl-2-oxopentanoic acid + Enzyme N6-(lipoyl)lysine <=> [Dihydrolipoyllysine-residue (2-methylpropanoyl)transferase] S-(2-methylbutanoyl)dihydrolipoyllysine + CO2 (R04225, EC 1.2.4.4). Catalysed by 2-oxoisovalerate dehydrogenase E1 component subunit beta: bfmBAB (K3G25_06305).
  Enzyme N6-(dihydrolipoyl)lysine + NAD+ <=> Enzyme N6-(lipoyl)lysine + NADH + H+ (R07618, EC 1.8.1.4). Catalysed by dihydrolipoyl dehydrogenase: lpdA.
  Sinigrin-6-phosphate + H2O <=> Allyl isothiocyanate + Sulfate + D-Glucose 6-phosphate (R13792, EC 3.2.1.86). Catalysed by 6-phospho-beta-glucosidase: bglA (K3G25_08645), K3G25_11530.

Other genes on the map
  nosA (K3G25_18895): nitric-oxide synthase, bacterial [K00491; EC 1.14.14.47]
  plsX (K3G25_09880): phosphate acyltransferase [K03621; EC 2.3.1.274]

Modules complete in this genome
  Valine/isoleucine biosynthesis, pyruvate => valine / 2-oxobutanoate => isoleucine (M00019)
  Cysteine biosynthesis, serine => cysteine (M00021)
  Shikimate pathway, phosphoenolpyruvate + erythrose-4P => chorismate (M00022)
  Riboflavin biosynthesis, plants and bacteria, GTP => riboflavin/FMN/FAD (M00125)
  Histidine biosynthesis, PRPP => histidine (M00026)
  Menaquinone biosynthesis, chorismate (+ polyprenyl-PP) => menaquinol (M00116)
  Pantothenate biosynthesis, valine/L-aspartate => pantothenate (M00119)
  C5 isoprenoid biosynthesis, non-mevalonate pathway (M00096)
  Leucine biosynthesis, 2-oxoisovalerate => 2-oxoisocaproate (M00432)
  dTDP-L-Rha biosynthesis, Glc-1P => dTDP-L-Rha (M00793)
  Bacilysin biosynthesis, prephenate => bacilysin (M00787)
